Path2Models BMID000000140246: Glyoxylate and dicarboxylate metabolism
Organism: Rhodopseudomonas palustris (strain BisA53)
36 reactions and 77 genes.
The model assigns no subsystems; reactions are grouped by the KEGG pathway of their KEGG reaction, so a group may be only a fragment of its pathway. Arrows are two-way because the pipeline did not curate directions.

1. isocitrate hydro-lyase (cis-aconitate-forming), EC 4.2.1.3
   H2O + cis-aconitate(3-) ⇌ isocitrate(3-)  (intracellular)
   Genes: RPE_0310

2. isocitrate glyoxylate-lyase (succinate-forming), EC 4.1.3.1
   isocitrate(3-) ⇌ succinate(2-) + glyoxylate  (intracellular)
   Genes: RPE_1395

3. L-Serine:glyoxylate aminotransferase, EC 2.6.1.45
   L-serine + glyoxylate ⇌ glycine + 3-hydroxypyruvate  (intracellular)
   Genes: RPE_0897 or RPE_2808 or MetaCyc_GHR9_912_MONOMER

4. 5,10-Methylenetetrahydrofolate:glycine hydroxymethyltransferase, EC 2.1.2.1
   (6R)-5,10-methylenetetrahydrofolate + H2O + glycine ⇌ L-serine + (6S)-5,6,7,8-tetrahydrofolate  (intracellular)
   Genes: RPE_2808 or RPE_1597 or MetaCyc_GHR9_1647_MONOMER or MetaCyc_GHR9_3211_MONOMER or MetaCyc_GHR9_2838_MONOMER

5. 10-Formyltetrahydrofolate amidohydrolase, EC 3.5.1.10
   H2O + 10-formyltetrahydrofolate(2-) ⇌ H(+) + formate + (6S)-5,6,7,8-tetrahydrofolate  (intracellular)
   Genes: RPE_4219 or MetaCyc_GHR9_4259_MONOMER

6. N-Formyl-L-glutamate amidohydrolase, EC 3.5.1.68
   formate + L-glutamate ⇌ N-formyl-L-glutamate(2-) + H2O  (intracellular)
   Genes: RPE_0707 or MetaCyc_GHR9_715_MONOMER or MetaCyc_GHR9_1075_MONOMER

7. Formamide amidohydrolase, EC 3.5.1.49
   formamide + H2O ⇌ NH4(+) + formate  (intracellular)
   Genes: RPE_4597 or MetaCyc_GHR9_4646_MONOMER

8. Formate:NAD+ oxidoreductase, EC 1.2.1.2
   formate + NAD(+) ⇌ NADH(2-) + CO(2)  (intracellular)
   Genes: RPE_4645 or RPE_4647 or RPE_4649 or RPE_3861 or MetaCyc_GHR9_3686_MONOMER or MetaCyc_GHR9_4695_MONOMER or MetaCyc_GHR9_4697_MONOMER or MetaCyc_GHR9_4699_MONOMER

9. glycine synthase, EC 1.4.4.2, 1.8.1.4, 2.1.2.10
   glycine + (6S)-5,6,7,8-tetrahydrofolate + NAD(+) ⇌ NADH(2-) + CO(2) + NH4(+) + (6R)-5,10-methylenetetrahydrofolate  (intracellular)
   Genes: RPE_1596 or RPE_1597 or MetaCyc_GHR9_1614_MONOMER

10. Formate:ferricytochrome-b1 oxidoreductase, EC 1.2.2.1
   H(+) + CO(2) + ferrocytochrome b1 ⇌ formate + ferricytochrome b1  (intracellular)
   Genes: MetaCyc_GHR9_4697_MONOMER

11. (S)-malate:NAD+ oxidoreductase, EC 1.1.1.299, 1.1.1.37, 1.1.1.38
   H(+) + NADH(2-) + oxaloacetate ⇌ NAD(+) + (S)-malate  (intracellular)
   Genes: RPE_0300 or MetaCyc_GHR9_303_MONOMER

12. acetyl-CoA:glyoxylate C-acetyltransferase (thioester-hydrolysing, carboxymethyl-forming), EC 2.3.3.9, 4.1.3.2
   H2O + acetyl-CoA(4-) + glyoxylate ⇌ H(+) + CoA + (S)-malate  (intracellular)
   Genes: RPE_1757 or MetaCyc_GHR9_1774_MONOMER

13. (S)-Malate:CoA ligase (ADP-forming), EC 6.2.1.9
   CoA + ATP + (S)-malate ⇌ (S)-malyl-CoA + ADP + phosphate  (intracellular)
   Genes: MetaCyc_GHR9_302_MONOMER

14. (3S)-3-carboxy-3-hydroxypropanoyl-CoA glyoxylate-lyase (acetyl-CoA-forming), EC 4.1.3.24
   acetyl-CoA(4-) + glyoxylate ⇌ (S)-malyl-CoA  (intracellular)
   Genes: MetaCyc_GHR9_343_MONOMER

15. D-Glycerate:NAD+ 2-oxidoreductase, EC 1.1.1.26, 1.1.1.29, 1.1.1.79, 1.1.1.81
   H(+) + NADH(2-) + 3-hydroxypyruvate ⇌ D-glycerate + NAD(+)  (intracellular)
   Genes: RPE_3720 or RPE_0244

16. D-Glycerate:NADP+ 2-oxidoreductase, EC 1.1.1.79, 1.1.1.81, 1.1.1.92
   H(+) + 3-hydroxypyruvate + NADPH ⇌ D-glycerate + NADP(+)  (intracellular)
   Genes: RPE_3720 or RPE_0244 or MetaCyc_GHR9_3759_MONOMER

17. (R)-3-Hydroxybutanoyl-CoA:NADP+ oxidoreductase, EC 1.1.1.36
   H(+) + acetoacetyl-CoA(4-) + NADPH ⇌ (R)-3-hydroxybutanoyl-CoA(4-) + NADP(+)  (intracellular)
   Genes: RPE_0167

18. (3R)-3-Hydroxybutanoyl-CoA hydro-lyase, EC 1.1.1.36, 4.2.1.55
   H2O + crotonoyl-CoA(4-) ⇌ (R)-3-hydroxybutanoyl-CoA(4-)  (intracellular)

19. glycolate:NADP+ oxidoreductase, EC 1.1.1.26, 1.1.1.79
   H(+) + NADPH + glyoxylate ⇌ glycolate + NADP(+)  (intracellular)
   Genes: RPE_0244 or RPE_4692 or RPE_4693 or RPE_4694

20. Glycolate:oxygen 2-oxidoreductase, EC 1.1.3.-, 1.1.3.15
   hydrogen peroxide + glyoxylate ⇌ glycolate + dioxygen  (intracellular)
   Genes: RPE_4692 or RPE_4693 or RPE_4694 or RPE_0244

21. Glycolate:NAD+ oxidoreductase, EC 1.1.1.26, 1.1.1.29, 1.1.1.79
   H(+) + NADH(2-) + glyoxylate ⇌ glycolate + NAD(+)  (intracellular)
   Genes: RPE_0244 or RPE_4692 or RPE_4693 or RPE_4694 or MetaCyc_GHR9_247_MONOMER

22. 2-Phosphoglycolate phosphohydrolase, EC 3.1.3.18
   H2O + 2-phosphonatoglycolate(3-) ⇌ glycolate + phosphate  (intracellular)
   Genes: RPE_1986 or MetaCyc_GHR9_2003_MONOMER

23. glycolate:acceptor 2-oxidoreductase, EC 1.1.99.14
   AH2 + glyoxylate ⇌ glycolate + an oxidized electron acceptor  (intracellular)
   Genes: RPE_0244 or RPE_4692 or RPE_4693 or RPE_4694

24. D-Ribulose 1,5-bisphosphate oxygenase, EC 4.1.1.-, 4.1.1.39
   2 H(+) + 3-phospho-D-glycerate + 2-phosphonatoglycolate(3-) ⇌ D-ribulose 1,5-bisphosphate(4-) + dioxygen  (intracellular)
   Genes: RPE_0422 or RPE_1361 or RPE_1362 or RPE_2686 or RPE_3678 or RPE_0950

25. hydrogen-peroxide:hydrogen-peroxide oxidoreductase, EC 1.11.1.21, 1.11.1.6
   2 H2O + dioxygen ⇌ 2 hydrogen peroxide  (intracellular)
   Genes: MetaCyc_GHR9_256_MONOMER or MetaCyc_GHR9_3681_MONOMER

26. L-Glutamate:ammonia ligase (ADP-forming), EC 6.3.1.2
   H(+) + L-glutamine zwitterion + ADP + phosphate ⇌ NH4(+) + ATP + L-glutamate  (intracellular)
   Genes: RPE_2505 or MetaCyc_GHR9_2526_MONOMER

27. Glycine:2-oxoglutarate aminotransferase, EC 2.6.1.4, 2.6.1.44
   2-oxoglutarate + glycine ⇌ glyoxylate + L-glutamate  (intracellular)
   Genes: RPE_0897

28. L-glutamate:ferredoxin oxidoreductase (transaminating), EC 1.4.7.1
   2 H(+) + 2 reduced ferredoxin + 2-oxoglutarate + L-glutamine zwitterion ⇌ 2 oxidized ferredoxin + 2 L-glutamate  (intracellular)
   Genes: MetaCyc_GHR9_776_MONOMER or MetaCyc_GHR9_2626_MONOMER or MetaCyc_GHR9_691_MONOMER

29. hydroxypyruvate aldose-ketose-isomerase, EC 5.3.1.22
   3-hydroxypyruvate ⇌ 2-hydroxy-3-oxopropanoate  (intracellular)
   Genes: RPE_1699 or MetaCyc_GHR9_1716_MONOMER

30. citrate hydro-lyase (cis-aconitate-forming), EC 4.2.1.3, 4.2.1.4
   H2O + cis-aconitate(3-) ⇌ citrate  (intracellular)
   Genes: RPE_0310 or MetaCyc_GHR9_313_MONOMER

31. acetyl-CoA:oxaloacetate C-acetyltransferase (thioester-hydrolysing), EC 2.3.3.1, 2.3.3.3, 4.1.3.7
   H2O + acetyl-CoA(4-) + oxaloacetate ⇌ H(+) + CoA + citrate  (intracellular)
   Genes: RPE_2567 or RPE_0340 or RPE_3428 or RPE_3429 or RPE_3430 or MetaCyc_GHR9_2591_MONOMER

32. Acetyl-CoA:acetyl-CoA C-acetyltransferase, EC 2.3.1.16, 2.3.1.9
   CoA + acetoacetyl-CoA(4-) ⇌ 2 acetyl-CoA(4-)  (intracellular)
   Genes: RPE_0168 or RPE_0673 or RPE_2372 or RPE_3778 or RPE_3827 or RPE_4198

33. (R)-Methylmalonyl-CoA CoA-carbonylmutase, EC 5.4.99.2
   succinyl-CoA(5-) ⇌ (R)-methylmalonyl-CoA(5-)  (intracellular)
   Genes: RPE_1852 or RPE_1854 or RPE_3223 or RPE_3224

34. Methylmalonyl-CoA epimerase, EC 5.1.99.1
   (R)-methylmalonyl-CoA(5-) ⇌ (S)-methylmalonyl-CoA(5-)  (intracellular)
   Genes: RPE_2539

35. Propanoyl-CoA:carbon-dioxide ligase (ADP-forming), EC 6.4.1.3
   H(+) + (S)-methylmalonyl-CoA(5-) + ADP + phosphate ⇌ ATP + bicarbonate + propionyl-CoA(4-)  (intracellular)
   Genes: RPE_3439 or RPE_3541

36. (2S)-ethylmalonyl-CoA epimerase, EC 5.1.99.1
   (2S)-ethylmalonyl-CoA ⇌ (S)-ethylmalonyl-CoA  (intracellular)
   Genes: RPE_2539

Genes: RPE_0310, MetaCyc_GHR9_313_MONOMER, RPE_2567, RPE_0340, RPE_3428, RPE_3429, RPE_3430, MetaCyc_GHR9_2591_MONOMER, RPE_0300, MetaCyc_GHR9_303_MONOMER, RPE_0168, RPE_0673, RPE_2372, RPE_3778, RPE_3827, RPE_4198, RPE_2505, MetaCyc_GHR9_2526_MONOMER, RPE_0897, RPE_2808, MetaCyc_GHR9_912_MONOMER, RPE_1597, MetaCyc_GHR9_1647_MONOMER, MetaCyc_GHR9_3211_MONOMER, MetaCyc_GHR9_2838_MONOMER, RPE_3720, RPE_0244, MetaCyc_GHR9_3759_MONOMER, RPE_1852, RPE_1854, RPE_3223, RPE_3224, RPE_2539, RPE_3439, RPE_3541, RPE_0707, MetaCyc_GHR9_715_MONOMER, MetaCyc_GHR9_1075_MONOMER, RPE_1757, MetaCyc_GHR9_1774_MONOMER, RPE_1699, MetaCyc_GHR9_1716_MONOMER, RPE_1395, RPE_4597, MetaCyc_GHR9_4646_MONOMER, RPE_4219, MetaCyc_GHR9_4259_MONOMER, RPE_4692, RPE_4693, RPE_4694, MetaCyc_GHR9_247_MONOMER, RPE_4645, RPE_4647, RPE_4649, RPE_3861, MetaCyc_GHR9_3686_MONOMER, MetaCyc_GHR9_4695_MONOMER, MetaCyc_GHR9_4697_MONOMER, MetaCyc_GHR9_4699_MONOMER, RPE_0422, RPE_1361, RPE_1362, RPE_2686, RPE_3678, RPE_0950, RPE_1986, MetaCyc_GHR9_2003_MONOMER, RPE_0167, RPE_1596, MetaCyc_GHR9_1614_MONOMER, MetaCyc_GHR9_776_MONOMER, MetaCyc_GHR9_2626_MONOMER, MetaCyc_GHR9_691_MONOMER, MetaCyc_GHR9_256_MONOMER, MetaCyc_GHR9_3681_MONOMER, MetaCyc_GHR9_302_MONOMER, MetaCyc_GHR9_343_MONOMER